One subsystem of HS (PaulineGHG/aucomana), a genome-scale metabolic model of an organism or community that the file does not name: 8 reactions and 5 genes.

- an acetoacetyl-[acp] + NADPH + H+ => a (3R)-3-hydroxybutanoyl-[acp] + NADP+ in the cytosol. acetoacetyl-[acyl-carrier protein] reductase, encoded by CP000802_1_1210.
- a (3R)-3-hydroxybutanoyl-[acp] => H2O + a (2E)-but-2-enoyl-[acp] in the cytosol. (3R)-3-hydroxybutanoyl-[acyl-carrier-protein] hydratase, encoded by CP000802_1_1059.
- a butanoyl-[acp] + a malonyl-[acp] + H+ => a 3-oxohexanoyl-[acp] + CO2 + a soluble [acyl-carrier protein] in the cytosol. 3-oxo-hexanoyl-[acyl-carrier protein] synthase, encoded by (CP000802_1_2463) or (CP000802_1_1208) or (CP000802_1_1212).
- a 3-oxohexanoyl-[acp] + NADPH + H+ => a (3R)-3-hydroxyhexanoyl-[acp] + NADP+ in the cytosol. 3-hydroxyhexanoyl-[acyl-carrier protein] reductase, encoded by CP000802_1_1210.
- a (3R)-3-hydroxyhexanoyl-[acp] => a (2E)-hex-2-enoyl-[acp] + H2O in the cytosol. (3R)-3-Hydroxybutanoyl-[acyl-carrier-protein] hydro-lyase, encoded by CP000802_1_1059.
- a hexanoyl-[acp] + a malonyl-[acp] + H+ => a 3-oxooctanoyl-[acp] + CO2 + a soluble [acyl-carrier protein] in the cytosol. 3-oxo-octanoyl-[acyl-carrier protein] synthase, encoded by (CP000802_1_2463) or (CP000802_1_1208) or (CP000802_1_1212).
- H+ + NADPH + a 3-oxooctanoyl-[acp] => a (3R)-3-hydroxyoctanoyl-[acp] + NADP+ in the cytosol. 3-oxo-octanoyl-[acyl-carrier protein] reductase, encoded by CP000802_1_1210.
- a (3R)-3-hydroxyoctanoyl-[acp] => a (2E)-oct-2-enoyl-[acp] + H2O in the cytosol. (3R)-3-hydroxyoctanoyl-[acyl-carrier protein] hydro-lyase (oct-2-enoyl-[acyl-carrier protein]-forming), encoded by CP000802_1_1059.

Subsystem: octanoyl-[acyl-carrier protein] biosynthesis (mitochondria, yeast)